blankName (saracardoso/Metabolic_Models): Transport reactions (part 13 of 21)
Organism: Homo sapiens
4034 reactions and 586 genes.

reaction | equation | compartment | EC | gene rule | PMID
MAR01240 | 10,11-dihydro-20-trihydroxy-LTB4 [endoplasmic reticulum] => 10,11-dihydro-20-trihydroxy-LTB4 [cytosol] | several | - | - | - Closed in the default model.
MAR01252 | 20-CoA-20-oxo-LTB4 [cytosol] => 20-CoA-20-oxo-LTB4 [endoplasmic reticulum] | several | - | - | - Closed in the default model.
MAR01269 | 10,11-dihydro-LTB4-CoA [cytosol] => 10,11-dihydro-LTB4-CoA [endoplasmic reticulum] | several | - | - | - Closed in the default model.
MAR01392 | 2 H+ [cytosol] + prostaglandin G1 [cytosol] => H2O [endoplasmic reticulum] + prostaglandin H1 [cytosol] | several | 1.14.99.1 | PTGS2 or PTGS1 | - Closed in the default model.
MAR01937 | pregnenolone [cytosol] => pregnenolone [endoplasmic reticulum] | several | - | - | - Closed in the default model.
MAR01998 | cortisol [cytosol] <=> cortisol [endoplasmic reticulum] | several | - | - | -
MAR02039 | estrone [cytosol] <=> estrone [endoplasmic reticulum] | several | - | - | -
MAR02066 | estrone-2,3-quinone [cytosol] <=> estrone-2,3-quinone [endoplasmic reticulum] | several | - | - | -
MAR02081 | estrone-3,4-quinone [cytosol] <=> estrone-3,4-quinone [endoplasmic reticulum] | several | - | - | -
MAR02092 | 17beta-estradiol-3,4-quinone [cytosol] <=> 17beta-estradiol-3,4-quinone [endoplasmic reticulum] | several | - | - | -
MAR02103 | 17beta-estradiol-2,3-quinone [cytosol] <=> 17beta-estradiol-2,3-quinone [endoplasmic reticulum] | several | - | - | -
MAR02554 | leukotriene B5 [cytosol] <=> leukotriene B5 [endoplasmic reticulum] | several | - | - | -
MAR03953 | 6-phospho-D-gluconate [cytosol] => 6-phospho-D-gluconate [endoplasmic reticulum] | several | - | - | - Closed in the default model.
MAR04846 | AMP [cytosol] + ATP [endoplasmic reticulum] <=> AMP [endoplasmic reticulum] + ATP [cytosol] | several | - | - | 14598172, 18406340, 9759482
MAR04856 | glucose-6-phosphate [cytosol] <=> glucose-6-phosphate [endoplasmic reticulum] | several | - | GPI or SLC37A4 | 11879177, 12062448
MAR04876 | ribose-5-phosphate [cytosol] <=> ribose-5-phosphate [endoplasmic reticulum] | several | - | - | -
MAR04877 | ribulose-5-phosphate [cytosol] => ribulose-5-phosphate [endoplasmic reticulum] | several | - | - | 16756494 Closed in the default model.
MAR04878 | UDP-glucose [cytosol] => UDP-glucose [endoplasmic reticulum] | several | - | - | 7050120 Closed in the default model.
MAR04883 | H2O [cytosol] => H2O [endoplasmic reticulum] | several | - | - | 3888072, 4684694 Closed in the default model.
MAR04894 | O2 [cytosol] <=> O2 [endoplasmic reticulum] | several | - | - | -
MAR04906 | ADP [endoplasmic reticulum] + ATP [cytosol] => ADP [cytosol] + ATP [endoplasmic reticulum] | several | - | NME1-NME2 or NME3 or NME4 or NME5 or NME7 or AK9 or NME6 or NME1 or NME2 | 1459, 18406340, 8132483, 14598172
MAR04913 | CoA [cytosol] => CoA [endoplasmic reticulum] | several | - | - | 14598172 Closed in the default model.
MAR04917 | CO2 [cytosol] <=> CO2 [endoplasmic reticulum] | several | - | - | 3888072, 911815
MAR04941 | CMP [cytosol] <=> CMP [endoplasmic reticulum] | several | - | - | 7325681
MAR05012 | N-acetyl-D-mannosamine [endoplasmic reticulum] => N-acetyl-D-mannosamine [extracellular] | several | - | - | -
MAR05205 | apoA1 [cytosol] => apoA1 [endoplasmic reticulum] | several | - | - | 12006608 Closed in the default model.
MAR05245 | VLDL [endoplasmic reticulum] => VLDL [extracellular] | several | - | - | - Closed in the default model.
MAR00006 | VLDL => 10385 TAG-VLDL pool + VLDL remnant | extracellular | 3.1.1.34, 3.1.1.23 | MGLL or ABHD12 or SDC1 or HSPG2 or ABHD6 or LPL or GPIHBP1 | - Closed in the default model.
MAR00007 | H2O + TAG-VLDL pool => 1,2-diacylglycerol-VLDL pool + fatty acid-VLDL pool | extracellular | 3.1.1.34 | LPL | - Closed in the default model.
MAR00008 | 1,2-diacylglycerol-VLDL pool + H2O => 1-acylglycerol-VLDL pool + fatty acid-VLDL pool | extracellular | 3.1.1.34 | LPL | - Closed in the default model.
MAR00009 | 1-acylglycerol-VLDL pool [extracellular] => 1-acylglycerol-VLDL pool [cytosol] | several | - | - | - Closed in the default model.
MAR01728: Triacylglycerol Transport | TAG-VLDL pool [extracellular] => TAG-VLDL pool [cytosol] | several | 3.1.6.2 | - | - Closed in the default model.
MAR07441: Export of Triglyceride | TAG-VLDL pool [cytosol] => TAG-VLDL pool [extracellular] | several | - | - | - Closed in the default model.
MAR10041: TAG-VLDL pool transport (Cytosol to Endoplasmic reticulum) | TAG-VLDL pool [cytosol] => TAG-VLDL pool [endoplasmic reticulum] | several | - | - | - Closed in the default model.
MAR05241 | VLDL remnant [extracellular] => VLDL remnant [lysosome] | several | - | LDLR | -
MAR05342 | H+ [cytosol] + Pi [cytosol] <=> H+ [endoplasmic reticulum] + Pi [endoplasmic reticulum] | several | - | SLC17A7 or SLC17A3 | 8691743
MAR05347 | PPi [cytosol] => PPi [endoplasmic reticulum] | several | - | - | 3031070, 6253473 Closed in the default model.
MAR05354 | CDP-choline [cytosol] => CDP-choline [endoplasmic reticulum] | several | - | - | - Closed in the default model.
MAR06386 | glucose-6-phosphate [cytosol] + Pi [endoplasmic reticulum] => glucose-6-phosphate [endoplasmic reticulum] + Pi [cytosol] | several | - | SLC37A4 | 12811562 Closed in the default model.
MAR06387 | Na+ [cytosol] + Pi [cytosol] => Na+ [endoplasmic reticulum] + Pi [endoplasmic reticulum] | several | - | - | 17466261 Closed in the default model.
MAR06388 | Pi [endoplasmic reticulum] + PPi [cytosol] <=> Pi [cytosol] + PPi [endoplasmic reticulum] | several | - | - | 8691743
MAR06425 | alpha-tocotrienol [cytosol] => alpha-tocotrienol [endoplasmic reticulum] | several | - | - | - Closed in the default model.
MAR06430 | 13-carboxy-alpha-tocotrienol [endoplasmic reticulum] => 13-carboxy-alpha-tocotrienol [cytosol] | several | - | - | - Closed in the default model.
MAR06431 | 13-carboxy-alpha-tocotrienol [cytosol] => 13-carboxy-alpha-tocotrienol [mitochondria] | several | - | - | -
MAR06445 | 13-carboxy-gamma-tocotrienol [endoplasmic reticulum] => 13-carboxy-gamma-tocotrienol [cytosol] | several | - | - | - Closed in the default model.
MAR06446 | 13-carboxy-gamma-tocotrienol [cytosol] => 13-carboxy-gamma-tocotrienol [mitochondria] | several | - | - | -
MAR06463 | gamma-tocopherol [cytosol] => gamma-tocopherol [endoplasmic reticulum] | several | - | - | - Closed in the default model.
MAR06468 | 13-carboxy-gamma-tocopherol [cytosol] => 13-carboxy-gamma-tocopherol [endoplasmic reticulum] | several | - | - | - Closed in the default model.
MAR06475 | alpha-tocopherol [cytosol] => alpha-tocopherol [endoplasmic reticulum] | several | - | - | - Closed in the default model.
MAR06480 | 13-carboxy-alpha-tocopherol [endoplasmic reticulum] => 13-carboxy-alpha-tocopherol [cytosol] | several | - | - | - Closed in the default model.
MAR06481 | 13-carboxy-alpha-tocopherol [cytosol] => 13-carboxy-alpha-tocopherol [mitochondria] | several | - | - | -
MAR07257 | dolichyl-phosphate [endoplasmic reticulum] => dolichyl-phosphate [cytosol] | several | - | - | -
MAR07262 | dolichol [cytosol] => dolichol [endoplasmic reticulum] | several | - | - | - Closed in the default model.
MAR07272 | dolichyl-phosphate-D-mannose [cytosol] => dolichyl-phosphate-D-mannose [endoplasmic reticulum] | several | - | - | -
MAR07273 | G00006 [cytosol] => G00006 [endoplasmic reticulum] | several | - | - | -
MAR07766 | SAM [cytosol] => SAM [endoplasmic reticulum] | several | - | - | - Closed in the default model.
MAR07768 | SAH [cytosol] => SAH [endoplasmic reticulum] | several | - | - | - Closed in the default model.
MAR07772 | NAD+ [endoplasmic reticulum] => NAD+ [cytosol] | several | - | - | -
MAR07776 | NADH [cytosol] => NADH [endoplasmic reticulum] | several | - | - | -
MAR07778 | NADP+ [endoplasmic reticulum] => NADP+ [cytosol] | several | - | - | - Closed in the default model.
MAR07780 | NADPH [cytosol] => NADPH [endoplasmic reticulum] | several | - | - | - Closed in the default model.
MAR07789 | FADH2 [cytosol] => FADH2 [endoplasmic reticulum] | several | - | - | -
MAR07791 | FAD [endoplasmic reticulum] => FAD [cytosol] | several | - | - | -
MAR07929 | 11-deoxycortisol [cytosol] => 11-deoxycortisol [endoplasmic reticulum] | several | - | - | - Closed in the default model.
MAR07933 | 11-deoxycorticosterone [cytosol] => 11-deoxycorticosterone [endoplasmic reticulum] | several | - | - | - Closed in the default model.
MAR07947 | pregnenolone sulfate [cytosol] => pregnenolone sulfate [endoplasmic reticulum] | several | - | - | - Closed in the default model.
MAR07953 | dehydroepiandrosterone [cytosol] => dehydroepiandrosterone [endoplasmic reticulum] | several | - | - | - Closed in the default model.
MAR07956 | testosterone [cytosol] <=> testosterone [endoplasmic reticulum] | several | - | - | -
MAR07960 | 6beta-hydroxytestosterone [cytosol] => 6beta-hydroxytestosterone [endoplasmic reticulum] | several | - | - | - Closed in the default model.
MAR07963 | estrone-glucuronide [cytosol] => estrone-glucuronide [endoplasmic reticulum] | several | - | - | - Closed in the default model.
MAR07966 | androsterone-glucuronide [cytosol] <=> androsterone-glucuronide [endoplasmic reticulum] | several | - | - | -
MAR07969 | estradiol-17beta [cytosol] => estradiol-17beta [endoplasmic reticulum] | several | - | - | - Closed in the default model.
MAR07981 | etiocholan-3alpha-ol-17-one 3-glucuronide [cytosol] <=> etiocholan-3alpha-ol-17-one 3-glucuronide [endoplasmic reticulum] | several | - | - | -
MAR07983 | estriol [cytosol] <=> estriol [endoplasmic reticulum] | several | - | - | -
MAR07985 | 16-glucuronide-estriol [cytosol] <=> 16-glucuronide-estriol [endoplasmic reticulum] | several | - | - | -
MAR07988 | 5-alpha-dihydrotestosterone [cytosol] <=> 5-alpha-dihydrotestosterone [endoplasmic reticulum] | several | - | - | -
MAR07989 | 5alpha-dihydrotestosterone-glucuronide [cytosol] <=> 5alpha-dihydrotestosterone-glucuronide [endoplasmic reticulum] | several | - | - | -
MAR08030 | N6,N6,N6-trimethyl-L-lysine [endoplasmic reticulum] => N6,N6,N6-trimethyl-L-lysine [cytosol] | several | - | - | -
MAR10405: Transport of N6, N6, N6-Trimethyl-L-Lysine, Diffusion | N6,N6,N6-trimethyl-L-lysine [cytosol] <=> N6,N6,N6-trimethyl-L-lysine [extracellular] | several | - | - | -
MAR08058 | ebastine [cytosol] => ebastine [endoplasmic reticulum] | several | - | - | - Closed in the default model.
MAR08060 | hydroxylated-ebastine [cytosol] => hydroxylated-ebastine [endoplasmic reticulum] | several | - | - | - Closed in the default model.
MAR08234 | sphingosine-1-phosphate [cytosol] => sphingosine-1-phosphate [endoplasmic reticulum] | several | - | - | - Closed in the default model.
MAR08236 | sphingosine [cytosol] => sphingosine [endoplasmic reticulum] | several | - | - | - Closed in the default model.
MAR08239 | sphinganine-1-phosphate [cytosol] => sphinganine-1-phosphate [endoplasmic reticulum] | several | - | - | - Closed in the default model.
MAR08347 | L-gulono-1,4-lactone [cytosol] => L-gulono-1,4-lactone [endoplasmic reticulum] | several | - | - | - Closed in the default model.
MAR08350 | D-glucurono-6,3-lactone [cytosol] => D-glucurono-6,3-lactone [endoplasmic reticulum] | several | - | - | - Closed in the default model.
MAR08351 | L-gulonate [endoplasmic reticulum] => L-gulonate [cytosol] | several | - | - | -
MAR08358 | acetaldehyde [cytosol] <=> acetaldehyde [endoplasmic reticulum] | several | - | - | -
MAR08382 | glucosaminyl-acylphosphatidylinositol [cytosol] => glucosaminyl-acylphosphatidylinositol [endoplasmic reticulum] | several | - | - | -
MAR08594 | androsterone [cytosol] <=> androsterone [endoplasmic reticulum] | several | - | - | -
MAR08715 | retinoyl-glucuronide [endoplasmic reticulum] => retinoyl-glucuronide [cytosol] | several | - | - | -
MAR08714 | retinoyl-glucuronide [cytosol] => retinoyl-glucuronide [extracellular] | several | - | - | -
MAR08716 | 13-cis-retinoate [cytosol] => 13-cis-retinoate [endoplasmic reticulum] | several | - | - | -
MAR08719 | 13-cis-retinoyl-glucuronide [endoplasmic reticulum] => 13-cis-retinoyl-glucuronide [cytosol] | several | - | - | - Closed in the default model.
MAR08718 | 13-cis-retinoyl-glucuronide [cytosol] => 13-cis-retinoyl-glucuronide [extracellular] | several | - | - | -
MAR08851 | testosterone glucuronide [cytosol] <=> testosterone glucuronide [endoplasmic reticulum] | several | - | - | -
MAR08855 | thromboxane A2 [cytosol] <=> thromboxane A2 [endoplasmic reticulum] | several | - | - | -
MAR08906 | 4-hydroxy-17beta-estradiol [cytosol] => 4-hydroxy-17beta-estradiol [endoplasmic reticulum] | several | - | - | - Closed in the default model.
MAR08919 | mannose [endoplasmic reticulum] => mannose [cytosol] | several | - | - | -
MAR09625 | 1,2-diacylglycerol-LD-PE pool [endoplasmic reticulum] => 1,2-diacylglycerol-LD-PE pool [cytosol] | several | - | - | -
MAR09626 | sulfate [endoplasmic reticulum] => sulfate [cytosol] | several | - | - | - Closed in the default model.
MAR09627 | LacCer pool [endoplasmic reticulum] <=> LacCer pool [cytosol] | several | - | - | -
MAR09640 | LacCer pool [cytosol] <=> LacCer pool [extracellular] | several | - | - | -
MAR08202 | LacCer pool [cytosol] <=> LacCer pool [lysosome] | several | - | - | -
MAR08145 | LacCer pool [cytosol] <=> LacCer pool [Golgi apparatus] | several | - | - | -
MAR09628 | GSSG [endoplasmic reticulum] <=> GSSG [cytosol] | several | - | - | -
MAR11312: Oxidized Glutathione Irreversible Active Transport (Rbc) | ATP [cytosol] + GSSG [cytosol] + H2O [cytosol] => ADP [cytosol] + GSSG [extracellular] + H+ [cytosol] + Pi [cytosol] | several | - | - | 21749716
MAR09629 | gpi_sig [endoplasmic reticulum] <=> gpi_sig [cytosol] | several | - | - | -
MAR09635 | gpi_sig [cytosol] <=> gpi_sig [extracellular] | several | - | - | -
MAR09630 | m3gacpail_prot heparan sulfate [endoplasmic reticulum] <=> m3gacpail_prot heparan sulfate [cytosol] | several | - | - | -
MAR09658 | m3gacpail_prot heparan sulfate [cytosol] <=> m3gacpail_prot heparan sulfate [extracellular] | several | - | - | -
MAR09631 | mem2emgacpail_prot heparan sulfate [endoplasmic reticulum] <=> mem2emgacpail_prot heparan sulfate [cytosol] | several | - | - | -
MAR09663 | mem2emgacpail_prot heparan sulfate [cytosol] <=> mem2emgacpail_prot heparan sulfate [extracellular] | several | - | - | -
MAR09632 | dem2emgacpail_prot heparan sulfate [endoplasmic reticulum] <=> dem2emgacpail_prot heparan sulfate [cytosol] | several | - | - | -
MAR09654 | dem2emgacpail_prot heparan sulfate [cytosol] <=> dem2emgacpail_prot heparan sulfate [extracellular] | several | - | - | -
MAR09633 | dgpi_prot heparan sulfate [endoplasmic reticulum] <=> dgpi_prot heparan sulfate [cytosol] | several | - | - | -
MAR09653 | dgpi_prot heparan sulfate [cytosol] <=> dgpi_prot heparan sulfate [extracellular] | several | - | - | -
MAR09634 | ethanolamine-phosphate [endoplasmic reticulum] => ethanolamine-phosphate [cytosol] | several | - | - | - Closed in the default model.
MAR09827: Transport of Ethanolamine Phosphate | ethanolamine-phosphate [extracellular] <=> ethanolamine-phosphate [cytosol] | several | - | - | -
MAR09716 | deoxycholoyl-CoA [endoplasmic reticulum] => deoxycholoyl-CoA [cytosol] | several | - | - | - Closed in the default model.
MAR09724 | phosphatidate-LD-PC pool [endoplasmic reticulum] => phosphatidate-LD-PC pool [cytosol] | several | - | - | - Closed in the default model.
MAR09732 | glycophosphatidylinositol-(GPI)-anchored-protein-precursor [endoplasmic reticulum] <=> glycophosphatidylinositol-(GPI)-anchored-protein-precursor [cytosol] | several | - | - | -
MAR09731 | glycophosphatidylinositol-(GPI)-anchored-protein-precursor [cytosol] <=> glycophosphatidylinositol-(GPI)-anchored-protein-precursor [extracellular] | several | - | - | -
MAR00038: 10-Formyltetrahydrofolate Mitochondrial Transport via Diffusion | 10-formyl-THF [cytosol] => 10-formyl-THF [mitochondria] | several | - | - | 11375437 Closed in the default model.
MAR00052: 5-Hydroxy-L-Tryptophan Secretion via Secretory Vesicle (ATP Driven) | 5-hydroxy-L-tryptophan [cytosol] + ATP [cytosol] + H2O [cytosol] => 5-hydroxy-L-tryptophan [extracellular] + ADP [cytosol] + H+ [cytosol] + Pi [cytosol] | several | 1.13.11.52 | SLC18A1 or SLC18A2 | 12827358, 15383652 Closed in the default model.
MAR00054: Cholesterol Precursor Intracellular Transport | provitamin D3 [endoplasmic reticulum] => provitamin D3 [cytosol] | several | - | - | - Closed in the default model.
MAR09988: Transport of Cholesta-5, 7-Dien-3Beta-Ol, Active Transport | ATP [cytosol] + H2O [cytosol] + provitamin D3 [cytosol] => ADP [cytosol] + H+ [cytosol] + Pi [cytosol] + provitamin D3 [extracellular] | several | 3.1.1.4 | - | - Closed in the default model.
MAR09989: Transport of Cholesta-5, 7-Dien-3Beta-Ol, Diffusion | provitamin D3 [cytosol] <=> provitamin D3 [extracellular] | several | 3.1.1.4 | - | -
MAR00057: Acetyl Coenzyme A Transport | acetyl-CoA [cytosol] <=> acetyl-CoA [endoplasmic reticulum] | several | - | SLC33A1 | -
MAR00063: Fatty Acid Intracellular Transport | (7Z,10Z,13Z,16Z)-docosatetraenoyl-CoA [cytosol] <=> (7Z,10Z,13Z,16Z)-docosatetraenoyl-CoA [peroxisome] | several | - | - | -
MAR00065: Adrenaline Secretion via Secretory Vesicle (ATP Driven) | adrenaline [cytosol] + ATP [cytosol] + H2O [cytosol] => ADP [cytosol] + adrenaline [extracellular] + H+ [cytosol] + Pi [cytosol] | several | - | SLC18A1 or SLC18A2 | 12827358, 15383652 Closed in the default model.
MAR00080: V-Type ATPase, H+ Transporting, Lysosomal | ATP [cytosol] + H2O [cytosol] => ADP [cytosol] + H+ [lysosome] + Pi [cytosol] | several | 3.6.3.14 | ((ATP6V0A4 and ATP6V0E1 and ATP6V0B and ATP6V0D2 and ATP6V0C) or (ATP6V0E1 and ATP6V0B and ATP6V0D2 and ATP6V0A2 and ATP6V0C) or (ATP6V0A4 and ATP6V0E1 and ATP6V0B and ATP6V0D1 and ATP6V0C) or (ATP6V0A1 and ATP6V0E1 and ATP6V0B and ATP6V0D2 and ATP6V0C) or (ATP6V0A1 and ATP6V0E1 and ATP6V0B and ATP6V0D1 and ATP6V0C) or (TCIRG1 and ATP6V0E1 and ATP6V0B and ATP6V0D1 and ATP6V0C) or (ATP6V0E1 and ATP6V0B and ATP6V0D1 and ATP6V0A2 and ATP6V0C) or (TCIRG1 and ATP6V0E1 and ATP6V0B and ATP6V0D2 and ATP6V0C)) and ((ATP6V1H and ATP6V1D and ATP6V1A and ATP6V1F and ATP6V1G1 and ATP6V1B2 and ATP6V1C1 and ATP6V1E2) or (ATP6V1H and ATP6V1D and ATP6V1A and ATP6V1B1 and ATP6V1F and ATP6V1G1 and ATP6V1C1 and ATP6V1E2) or (ATP6V1H and ATP6V1D and ATP6V1A and ATP6V1F and ATP6V1G1 and ATP6V1C2 and ATP6V1B2 and ATP6V1E2) or (ATP6V1H and ATP6V1D and ATP6V1A and ATP6V1F and ATP6V1E1 and ATP6V1G1 and ATP6V1B2 and ATP6V1C1) or (ATP6V1H and ATP6V1D and ATP6V1A and ATP6V1B1 and ATP6V1F and ATP6V1E1 and ATP6V1G1 and ATP6V1C1) or (ATP6V1H and ATP6V1D and ATP6V1A and ATP6V1F and ATP6V1B2 and ATP6V1C1 and ATP6V1G2 and ATP6V1E2) or (ATP6V1H and ATP6V1D and ATP6V1A and ATP6V1F and ATP6V1C2 and ATP6V1B2 and ATP6V1G2 and ATP6V1E2) or (ATP6V1H and ATP6V1D and ATP6V1A and ATP6V1F and ATP6V1E1 and ATP6V1B2 and ATP6V1C1 and ATP6V1G2) or (ATP6V1H and ATP6V1D and ATP6V1A and ATP6V1B1 and ATP6V1F and ATP6V1E1 and ATP6V1G3 and ATP6V1C1) or (ATP6V1H and ATP6V1D and ATP6V1A and ATP6V1F and ATP6V1C2 and ATP6V1B2 and ATP6V1G3 and ATP6V1E2) or (ATP6V1H and ATP6V1D and ATP6V1A and ATP6V1B1 and ATP6V1F and ATP6V1E1 and ATP6V1C2 and ATP6V1G2) or (ATP6V1H and ATP6V1D and ATP6V1A and ATP6V1B1 and ATP6V1F and ATP6V1C2 and ATP6V1G2 and ATP6V1E2) or (ATP6V1H and ATP6V1D and ATP6V1A and ATP6V1B1 and ATP6V1F and ATP6V1E1 and ATP6V1C1 and ATP6V1G2) or (ATP6V1H and ATP6V1D and ATP6V1A and ATP6V1F and ATP6V1B2 and ATP6V1G3 and ATP6V1C1 and ATP6V1E2) or (ATP6V1H and ATP6V1D and ATP6V1A and ATP6V1F and ATP6V1E1 and ATP6V1B2 and ATP6V1G3 and ATP6V1C1) or (ATP6V1H and ATP6V1D and ATP6V1A and ATP6V1B1 and ATP6V1F and ATP6V1C1 and ATP6V1G2 and ATP6V1E2) or (ATP6V1H and ATP6V1D and ATP6V1A and ATP6V1B1 and ATP6V1F and ATP6V1G3 and ATP6V1C1 and ATP6V1E2) or (ATP6V1H and ATP6V1D and ATP6V1A and ATP6V1F and ATP6V1E1 and ATP6V1C2 and ATP6V1B2 and ATP6V1G3) or (ATP6V1H and ATP6V1D and ATP6V1A and ATP6V1F and ATP6V1E1 and ATP6V1C2 and ATP6V1B2 and ATP6V1G2) or (ATP6V1H and ATP6V1D and ATP6V1A and ATP6V1B1 and ATP6V1F and ATP6V1E1 and ATP6V1C2 and ATP6V1G3) or (ATP6V1H and ATP6V1D and ATP6V1A and ATP6V1B1 and ATP6V1F and ATP6V1C2 and ATP6V1G3 and ATP6V1E2) or (ATP6V1H and ATP6V1D and ATP6V1A and ATP6V1B1 and ATP6V1F and ATP6V1G1 and ATP6V1C2 and ATP6V1E2) or (ATP6V1H and ATP6V1D and ATP6V1A and ATP6V1B1 and ATP6V1F and ATP6V1E1 and ATP6V1G1 and ATP6V1C2) or (ATP6V1H and ATP6V1D and ATP6V1A and ATP6V1F and ATP6V1E1 and ATP6V1G1 and ATP6V1C2 and ATP6V1B2)) | 10224039, 12628346
MAR00099: Benzoate Transport (Diffusion) | benzoate [extracellular] <=> benzoate [cytosol] | several | 3.5.1.6 | - | -
MAR00100: Benzene Transporter, Endoplasmic Reticulum | benzoate [cytosol] <=> benzoate [endoplasmic reticulum] | several | - | - | -
MAR11297: Intracellular Transport of Benzoate | benzoate [cytosol] => benzoate [mitochondria] | several | - | - | - Closed in the default model.
MAR00120: Intracellular Transport | CDP-diacylglycerol-LD-PI pool [cytosol] => CDP-diacylglycerol-LD-PI pool [mitochondria] | several | 1.1.1.197 | - | - Closed in the default model.
MAR00127: Fatty Acid Intracellular Transport | (7Z,10Z,13Z,16Z,19Z)-docosapentaenoyl-CoA [cytosol] => (7Z,10Z,13Z,16Z,19Z)-docosapentaenoyl-CoA [peroxisome] | several | - | - | - Closed in the default model.
MAR00136: Crmp Hs Transport | ceramide-1P pool [cytosol] => ceramide-1P pool [extracellular] | several | 2.7.7.15 | - | 15585321 Closed in the default model.
MAR00138: Carnitine Transport Peroxisome to Mitochondria | 4,8-dimethylnonanoylcarnitine [peroxisome] => 4,8-dimethylnonanoylcarnitine [mitochondria] | several | - | - | 12814641, 15464416 Closed in the default model.
MAR00220: Bile Acid Intracellular Transport | glycochenodeoxycholate [peroxisome] <=> glycochenodeoxycholate [cytosol] | several | 1.14.19.1 | - | -
MAR01859 | glycochenodeoxycholate [cytosol] + lepidimoide [cytosol] => glycochenodeoxycholate [extracellular] + lepidimoide [extracellular] | several | - | - | - Closed in the default model.
MAR00219: Bile Acid Intracellular Transport | glycochenodeoxycholate [extracellular] <=> glycochenodeoxycholate [cytosol] | several | 1.14.19.1 | - | -
MAR00229: Dihydrofolate Reversible Mitochondrial Transport | dihydrofolate [cytosol] <=> dihydrofolate [mitochondria] | several | 2.8.2.2 | - | 11375437
MAR01051: Lipid, Flip-Flop Intracellular Transport | farnesyl-PP [peroxisome] => farnesyl-PP [cytosol] | several | 6.3.2.17 | - | 12840657 Closed in the default model.
MAR08970: Transport of Farnesyl Diphosphate into the Endoplasmic Reticulum | farnesyl-PP [cytosol] <=> farnesyl-PP [endoplasmic reticulum] | several | - | - | -
MAR01052: Lipid, Flip-Flop Intracellular Transport | farnesyl-PP [peroxisome] <=> farnesyl-PP [endoplasmic reticulum] | several | 6.3.2.17 | - | 12121718, 12840657, 14713247
MAR01056: Blood Group Intracellular Transport | Ley Glycolipid [extracellular] => Ley Glycolipid [cytosol] | several | - | - | - Closed in the default model.
MAR01060: Blood Group Intracellular Transport | Ley Glycolipid [Golgi apparatus] => Ley Glycolipid [cytosol] | several | - | - | - Closed in the default model.
MAR01076: Blood Group Intracellular Transport | Leb Glycolipid [extracellular] => Leb Glycolipid [cytosol] | several | - | - | - Closed in the default model.
MAR01078: Blood Group Intracellular Transport | Leb Glycolipid [Golgi apparatus] => Leb Glycolipid [cytosol] | several | 3.2.1.51 | - | - Closed in the default model.
MAR01348: Transport of Galactosyl Glucosyl Ceramide | Galactosyl Glucosyl Ceramide [cytosol] <=> Galactosyl Glucosyl Ceramide [Golgi apparatus] | several | 3.2.1.23 | - | -
MAR01349: Transport of Galactosyl Glucosyl Ceramide | Galactosyl Glucosyl Ceramide [cytosol] <=> Galactosyl Glucosyl Ceramide [lysosome] | several | 3.2.1.23 | - | -
MAR01368: Bile Acid Intracellular Transport | glycocholate [peroxisome] => glycocholate [cytosol] | several | - | - | - Closed in the default model.
MAR01852 | glycocholate [cytosol] + lepidimoide [cytosol] => glycocholate [extracellular] + lepidimoide [extracellular] | several | - | SLC10A1 | 15975683 Closed in the default model.
MAR08879 | glycocholate [extracellular] + HCO3- [cytosol] => glycocholate [cytosol] + HCO3- [extracellular] | several | - | SLCO1A2 or SLCO1B3 or SLCO1B1 | - Closed in the default model.
MAR01354: Bile Acid Intracellular Transport | glycocholate [extracellular] <=> glycocholate [cytosol] | several | 2.4.1.88 | - | -
MAR01369: Transport of Guanosine-5'-Diphosphate | GDP [cytosol] <=> GDP [Golgi apparatus] | several | 2.1.2.10 | - | -
MAR01385: Secretion of L-Glycerate | (S)-Glycerate [cytosol] => (S)-Glycerate [extracellular] | several | 1.2.3.5 | - | 9604805
MAR01438: Transport of Trans-Hexadec-2-Enoyl Coenzyme A | (2E)-hexadecenoyl-CoA [cytosol] => (2E)-hexadecenoyl-CoA [peroxisome] | several | - | - | - Closed in the default model.
MAR01444: H+/K+ Gastric/Non-Gastric P-ATPase And ABC ATPase | ATP [cytosol] + H2O [cytosol] + K+ [extracellular] => ADP [cytosol] + H+ [extracellular] + K+ [cytosol] + Pi [cytosol] | several | 3.6.3.10 | ATP4A and ATP4B | 2160952, 7900835 Closed in the default model.
MAR01447: Hydroxymethylglutaryl Coenzyme A Reversible Peroxisomal Transport | HMG-CoA [cytosol] <=> HMG-CoA [peroxisome] | several | - | - | 14713247
MAR01461: H Transporter, Endoplasmic Reticulum | H+ [cytosol] => H+ [endoplasmic reticulum] | several | - | - | - Closed in the default model.
MAR01462: H Transporter, Peroxisome | H+ [cytosol] => H+ [peroxisome] | several | - | - | - Closed in the default model.
MAR01476: Lactose Transport from Golgi to Extracellular (Via Vesicle) | lactose [Golgi apparatus] => lactose [extracellular] | several | 1.14.13.9 | - | - Closed in the default model.
MAR01483: Transport of Lipoate  via Sodium Symport | ATP [cytosol] + H2O [cytosol] + lipoic acid [extracellular] + Na+ [extracellular] => ADP [cytosol] + H+ [cytosol] + lipoic acid [cytosol] + Na+ [cytosol] + Pi [cytosol] | several | - | SLC5A6 | 10329687, 10334869, 12646417, 15561972, 9516450
MAR01499: Lysophosphatidylcholine Transport | 2-lysolecithin pool [extracellular] <=> 2-lysolecithin pool [cytosol] | several | - | - | 9430701
MAR01514: Monoacylglycerol 2 Transport | 1-acylglycerol-3P pool [extracellular] <=> 1-acylglycerol-3P pool [cytosol] | several | 1.2.1.5 | - | 10344773
MAR01527: Sodium Transport (Uniport) | Na+ [extracellular] => Na+ [cytosol] | several | - | SLC5A1 or SLC5A5 or SLC5A3 | 10893432, 11024018, 11034615, 12679487, 12748858, 1372904, 15546855, 2490366, 7537337, 7789985, 8063771, 8559252, 8806637, 9341168 Closed in the default model.
MAR01528: Sodium/Ammonium Proton Antiporter | Na+ [cytosol] + NH4+ [extracellular] => Na+ [extracellular] + NH4+ [cytosol] | several | - | SLC9A3 or SLC9A1 or SLC9A2 | 10444453, 12845533, 2536298, 2581505, 7631746, 8199403, 8595899 Closed in the default model.
MAR01534: Transport of Ammonium ion via Proton Antiport | H+ [extracellular] + NH4+ [cytosol] => H+ [cytosol] + NH4+ [extracellular] | several | 2.7.4.6 | RHAG or RHBG | 10444453, 11024028, 12920597, 1417776, 14966114, 15284342, 8595899 Closed in the default model.
MAR01561: Fatty Acid Intracellular Transport | octanoyl-CoA [cytosol] <=> octanoyl-CoA [peroxisome] | several | - | - | -
MAR01566: Oxalate Transport Out of Peroxisome | oxalate [peroxisome] => oxalate [cytosol] | several | 4.1.1.23 | - | 15240345 Closed in the default model.
MAR01582: Phosphatidate Transport, Nuclear | phosphatidate-LD-TAG pool [cytosol] => phosphatidate-LD-TAG pool [nucleus] | several | - | - | - Closed in the default model.
MAR01583: Phosphatidylcholine Flippase | ATP [cytosol] + H2O [cytosol] + PC-LD pool [mitochondria] => ADP [cytosol] + H+ [cytosol] + PC-LD pool [cytosol] + Pi [cytosol] | several | 3.6.3.1 | ATP10A | 10856717, 11353404 Closed in the default model.
MAR00476 | ATP [cytosol] + H2O [cytosol] + PC-LD pool [cytosol] => ADP [cytosol] + H+ [cytosol] + PC-LD pool [extracellular] + Pi [cytosol] | several | - | ABCB4 or ABCA1 | 16858612 Closed in the default model.
MAR00734 | PC-LD pool [cytosol] <=> PC-LD pool [Golgi apparatus] | several | - | - | -
MAR07158: Transport of Phosphatidylcholine | PC-LD pool [cytosol] => PC-LD pool [extracellular] | several | - | - | - Closed in the default model.
MAR12096: Phosphatidylcholine Scramblase | PC-LD pool [cytosol] => PC-LD pool [nucleus] | several | - | - | - Closed in the default model.
MAR01617: Fatty Acid Transport via Diffusion | Phytanate [extracellular] <=> Phytanate [cytosol] | several | 1.14.99.1 | - | -
MAR01621: Phosphate Transport, Endoplasmic Reticulum | Pi [endoplasmic reticulum] => Pi [cytosol] | several | - | SLC37A4 | 11879177 Closed in the default model.
MAR01626: Phosphate Transporter, Peroxisome | Pi [cytosol] <=> Pi [peroxisome] | several | 2.4.1.198 | - | -
MAR01645: Transport of Pristanal, Peroxisomal | 2(S)-pristanal [peroxisome] <=> 2(S)-pristanal [cytosol] | several | - | - | -
MAR01648: Transport of Pristanic Acid, Peroxisomal | pristanic acid [peroxisome] => pristanic acid [cytosol] | several | 1.13.11.27 | - | - Closed in the default model.
MAR11966: Transport (ATP-Dependent) into Extracellular Space | ATP [cytosol] + H2O [cytosol] + pristanic acid [cytosol] => ADP [cytosol] + H+ [cytosol] + Pi [cytosol] + pristanic acid [extracellular] | several | - | - | 9831619, 5555776, 23104810
MAR01698: Fatty Acid Retinol Efflux | retinyl-ester [cytosol] => retinyl-ester [extracellular] | several | - | - | 1503811
MAR01705: Fatty Acid Retinol Efflux (9-Cis) | Fatty Acid 9-Cis-Retinol [cytosol] => Fatty Acid 9-Cis-Retinol [extracellular] | several | - | - | 1503811 Closed in the default model.
MAR01712: Ser/Thr Transport (from Golgi to Lysosome) | Protein-Linked Serine Or Threonine Residue (O-Glycosylation Site) [Golgi apparatus] <=> Protein-Linked Serine Or Threonine Residue (O-Glycosylation Site) [lysosome] | several | - | - | 10811962, 11161786
MAR01732: Bile Acid Intracellular Transport | taurocholate [peroxisome] => taurocholate [cytosol] | several | 3.2.1.26 | - | - Closed in the default model.
MAR01734: Bile Acid Intracellular Transport | taurochenodeoxycholate [peroxisome] => taurochenodeoxycholate [cytosol] | several | - | - | - Closed in the default model.
MAR01789: Thiamine Diphosphate Transport in via Anion Antiport, Mitochondria | 2 H2O [mitochondria] + thiamin-PP [cytosol] => 2 H2O [cytosol] + thiamin-PP [mitochondria] | several | - | - | 12014993
MAR01793: Thiamine Triphosphate Transport in via Anion Antiport | 3 H2O [extracellular] + thiamin-PPP [cytosol] => 3 H2O [cytosol] + thiamin-PPP [extracellular] | several | - | SLC19A1 | 10542220, 14770311
MAR01795: Fatty Acid Intracellular Transport | (5Z,8Z,11Z,14Z,17Z)-eicosapentaenoyl-CoA [cytosol] => (5Z,8Z,11Z,14Z,17Z)-eicosapentaenoyl-CoA [peroxisome] | several | - | - | - Closed in the default model.
MAR01824: 27 Hydroxy Cholesterol Transport | 26-hydroxycholesterol [endoplasmic reticulum] => 26-hydroxycholesterol [mitochondria] | several | - | - | - Closed in the default model.
MAR10455: Transport of 26-Hydroxycholesterol, Intracellular | 26-hydroxycholesterol [mitochondria] => 26-hydroxycholesterol [cytosol] | several | - | - | - Closed in the default model.
MAR11880: Transport of 26-Hydroxycholesterol, Extracellular Space, within Lipoproteins | 26-hydroxycholesterol [cytosol] => 26-hydroxycholesterol [extracellular] | several | - | - | 10998465
MAR01829: 24 Trihydroxy Cholesterol Transport | cholest-5-ene-3beta,7alpha,24(S)-triol [endoplasmic reticulum] => cholest-5-ene-3beta,7alpha,24(S)-triol [cytosol] | several | 6.2.1.7 | - | - Closed in the default model.
MAR01849: 24 Trihydroxy Cholesterol Transport | cholest-5-ene-3beta,7alpha,24(S)-triol [cytosol] => cholest-5-ene-3beta,7alpha,24(S)-triol [extracellular] | several | 6.2.1.7 | - | - Closed in the default model.
MAR01851: 25 Trihydroxy Cholesterol Transport | cholest-5-ene-3beta,7alpha,25-triol [endoplasmic reticulum] => cholest-5-ene-3beta,7alpha,25-triol [cytosol] | several | 6.2.1.7 | - | - Closed in the default model.
MAR01856: 25 Trihydroxy Cholesterol Transport | cholest-5-ene-3beta,7alpha,25-triol [cytosol] => cholest-5-ene-3beta,7alpha,25-triol [extracellular] | several | 6.2.1.7 | - | - Closed in the default model.
MAR01858: 27 Trihydroxy Cholesterol Transport | cholest-5-ene-3beta,7alpha,27-triol [endoplasmic reticulum] => cholest-5-ene-3beta,7alpha,27-triol [cytosol] | several | - | - | - Closed in the default model.
MAR01860: 27 Trihydroxy Cholesterol Transport | cholest-5-ene-3beta,7alpha,27-triol [cytosol] => cholest-5-ene-3beta,7alpha,27-triol [extracellular] | several | - | - | - Closed in the default model.
MAR02223: Transport Reaction | arachidonate [lysosome] => arachidonate [endoplasmic reticulum] | several | - | - | 11023036, 12739169, 12856180, 12883891, 1554704, 18021224, 4553030, 793184, 8725559, 8781017
MAR02224: Transport Reaction | palmitate [lysosome] => palmitate [endoplasmic reticulum] | several | - | - | 11023036, 12739169, 12856180, 12883891, 1554704, 18021224, 4553030, 793184, 8725559, 8781017 Closed in the default model.
MAR02272: Solute Carrier Family 27 (Fatty Acid Transporter), Member 5 Tcdb:4.C.1.1.5 Tcdb:4.C.1.1.8 | stearidonic acid [lysosome] => stearidonic acid [endoplasmic reticulum] | several | - | SLC27A5 | 11023036, 12739169, 12856180, 12883891, 1554704, 18021224, 4553030, 793184, 8725559, 8781017
MAR02273: Vesicular Transport | linoleate [lysosome] => linoleate [endoplasmic reticulum] | several | - | - | 11023036, 12739169, 12856180, 12883891, 1554704, 18021224, 4553030, 793184, 8725559, 8781017
MAR02275: Postulated Transport Reaction | choloyl-CoA [endoplasmic reticulum] <=> choloyl-CoA [cytosol] | several | - | - | 10884298, 6469982
MAR01656 | choloyl-CoA [cytosol] <=> choloyl-CoA [peroxisome] | several | - | - | 10884298, 6469982
MAR07758 | choloyl-CoA [cytosol] + H+ [inner mitochondria] => choloyl-CoA [mitochondria] + H+ [mitochondria] | several | - | DBI | -
MAR02283: Postulated Transport Reaction | 25(R)DHCA-CoA [endoplasmic reticulum] + ATP [endoplasmic reticulum] + H2O [endoplasmic reticulum] => 25(R)DHCA-CoA [peroxisome] + ADP [endoplasmic reticulum] + H+ [endoplasmic reticulum] + Pi [endoplasmic reticulum] | several | - | - | 12543708, 17034878 Closed in the default model.
MAR02290: Vesicular Transport | ATP [peroxisome] + H2O [peroxisome] + taurocholate [peroxisome] => ADP [peroxisome] + H+ [peroxisome] + Pi [peroxisome] + taurocholate [extracellular] | several | - | - | 12663868, 14716480, 15209530, 15297262, 1599411, 17416343, 9068608
MAR02298: Vesicular Transport | ATP [peroxisome] + H2O [peroxisome] + taurochenodeoxycholate [peroxisome] => ADP [peroxisome] + H+ [peroxisome] + Pi [peroxisome] + taurochenodeoxycholate [extracellular] | several | - | - | 15297262, 17416343
MAR02316: Vesicular Transport | gamma-linolenate [lysosome] => gamma-linolenate [endoplasmic reticulum] | several | 3.1.1.13 | - | 11023036, 12739169, 12856180, 12883891, 1554704, 18021224, 4553030, 793184, 8725559, 8781017
MAR02318: Vesicular Transport | oleate [lysosome] => oleate [endoplasmic reticulum] | several | 3.1.1.13 | - | 11023036, 12739169, 12856180, 12883891, 1554704, 18021224, 4553030, 793184, 8725559, 8781017 Closed in the default model.
MAR02320: Vesicular Transport | palmitolate [lysosome] => palmitolate [endoplasmic reticulum] | several | 3.1.1.13 | - | 11023036, 12739169, 12856180, 12883891, 1554704, 18021224, 4553030, 793184, 8725559, 8781017
MAR02333: Vesicular Transport | linolenate [lysosome] => linolenate [endoplasmic reticulum] | several | - | - | 11023036, 12739169, 12856180, 12883891, 1554704, 18021224, 4553030, 793184, 8725559, 8781017
MAR02335: Vesicular Transport | dihomo-gamma-linolenate [lysosome] => dihomo-gamma-linolenate [endoplasmic reticulum] | several | - | - | 11023036, 12739169, 12856180, 12883891, 1554704, 18021224, 4553030, 793184, 8725559, 8781017
MAR02346: Free Diffusion | formaldehyde [extracellular] <=> formaldehyde [cytosol] | several | 4.2.1.1 | - | 10938543, 11493685, 12713833, 12747791, 14640555, 17259996, 17504134, 17826101, 7011879, 7672338
MAR08532 | formaldehyde [cytosol] => formaldehyde [mitochondria] | several | - | - | - Closed in the default model.
MAR03867 | formaldehyde [cytosol] => formaldehyde [peroxisome] | several | - | - | - Closed in the default model.
MAR08531 | formaldehyde [cytosol] => formaldehyde [lysosome] | several | - | - | - Closed in the default model.
MAR02351: Facilitated Diffusion | Pi [cytosol] => Pi [extracellular] | several | 4.2.1.1 | - | 10938543, 11493685, 12713833, 12747791, 14640555, 17259996, 17504134, 17826101, 7011879, 7672338 Closed in the default model.